Pathway: Streptomycin biosynthesis - Dolichospermum sp. DL01
KEGG pathway doc00521
Organism: Dolichospermum sp. DL01 (Prokaryotes > Bacteria > Cyanobacteriota > Dolichospermum)
Projected from a reference pathway through KEGG orthologs, so not all of it need apply to this organism.
Only part of this genome's gene assignments is listed here.
Class: Metabolism > Biosynthesis of other secondary metabolites

[dTDP-L-Rha biosynthesis, Glc-1P => dTDP-L-Rha (module M00793, complete in this genome)]
1) D-Glucose 1-phosphate => dTDP-glucose. dTTP + D-Glucose 1-phosphate <=> Diphosphate + dTDP-glucose (R02328, EC 2.7.7.24). Catalysed by glucose-1-phosphate thymidylyltransferase: HEQ26_06510.
2) dTDP-glucose => dTDP-4-oxo-6-deoxy-D-glucose. dTDP-glucose <=> dTDP-4-oxo-6-deoxy-D-glucose + H2O (R06513, EC 4.2.1.46). Catalysed by dTDP-glucose 4,6-dehydratase: rfbB (HEQ26_14410).
3) dTDP-4-oxo-6-deoxy-D-glucose <=> dTDP-4-dehydro-beta-L-rhamnose (R06514, EC 5.1.3.13). Catalysed by dTDP-4-dehydrorhamnose 3,5-epimerase: rfbC (HEQ26_00160), rfbC (HEQ26_06500).
4) dTDP-4-dehydro-beta-L-rhamnose => dTDP-L-rhamnose. Reaction R02777.

[Modules complete in this genome]
  dTDP-L-Rha biosynthesis, Glc-1P => dTDP-L-Rha (M00793)
